One subsystem of The Consensus Genome-Scale Metabolic Model of Yeast (hongzhonglu/digital_cell_course), a genome-scale metabolic model of Saccharomyces cerevisiae S288C: 109 reactions and 22 genes.

- 3-hexaprenyl-4,5-dihydroxybenzoic acid [cytoplasm] ⇌ 3-hexaprenyl-4,5-dihydroxybenzoic acid [mitochondrion]. 3-hexaprenyl-4,5-dihydroxybenzoate transport, no gene assigned. PMID 11583838. MetaNetX MNXR94863.
- ADP [cytoplasm] + ATP [mitochondrion] ⇌ ADP [mitochondrion] + ATP [cytoplasm]. ADP/ATP transporter, encoded by PET9 or AAC3 or AAC1. PMID 22672422, 7003152, 14998997. KEGG R00124; MetaNetX MNXR96123.
- CoA [cytoplasm] → CoA [mitochondrion]. coenzyme A transport, encoded by LEU5. PMID 11158296. MetaNetX MNXR96815.
- CMP [mitochondrion] + CTP [cytoplasm] + H+ [cytoplasm] → CMP [cytoplasm] + CTP [mitochondrion] + H+ [mitochondrion]. CTP transport, encoded by RIM2. PMID 16844075.
- CMP [mitochondrion] + CTP [cytoplasm] + 2 H+ [cytoplasm] → CMP [cytoplasm] + CTP [mitochondrion] + 2 H+ [mitochondrion]. CTP/CMP antiport, encoded by RIM2. PMID 16194150. MetaNetX MNXR96947.
- (R)-lactate [cytoplasm] + H+ [cytoplasm] → (R)-lactate [mitochondrion] + H+ [mitochondrion]. D-lactate transport, no gene assigned. PMID 14871487. MetaNetX MNXR97838.
- (R)-lactate [cytoplasm] + pyruvate [mitochondrion] ⇌ (R)-lactate [mitochondrion] + pyruvate [cytoplasm]. D-lactate/pyruvate antiport, no gene assigned. PMID 14871487. MetaNetX MNXR97839.
- GDP [mitochondrion] + GTP [cytoplasm] + H+ [cytoplasm] → GDP [cytoplasm] + GTP [mitochondrion] + H+ [mitochondrion]. GTP/GDP translocase, encoded by GGC1. PMID 14998997. MetaNetX MNXR100461.
- iron(2+) [cytoplasm] → iron(2+) [mitochondrion]. iron (II) transport, encoded by MRS3 or MRS4. PMID 9660806. MetaNetX MNXR99505.
- isopentenyl diphosphate [cytoplasm] ⇌ isopentenyl diphosphate [mitochondrion]. isopentenyl diphosphate transport, no gene assigned. PMID 11583838. MetaNetX MNXR100876.
- L-glutamate [cytoplasm] → L-glutamate [mitochondrion]. L-glutamate transport, encoded by AGC1. PMID 14622413. MetaNetX MNXR100301.
- (S)-malate [cytoplasm] + phosphate [mitochondrion] → (S)-malate [mitochondrion] + phosphate [cytoplasm]. malate transport, encoded by DIC1. MetaNetX MNXR101374.
- H+ [cytoplasm] + ornithine [mitochondrion] → H+ [mitochondrion] + ornithine [cytoplasm]. ornithine transport, encoded by ORT1. PMID 10428783. MetaNetX MNXR102225.
- pentaprenyl diphosphate [cytoplasm] ⇌ pentaprenyl diphosphate [mitochondrion]. pentaprenyl diphosphate transport, no gene assigned. PMID 11583838. MetaNetX MNXR102483.
- S-adenosyl-L-methionine [cytoplasm] ⇌ S-adenosyl-L-methionine [mitochondrion]. S-adenosyl-L-methionine transport, encoded by PET8. PMID 14609944. MetaNetX MNXR95809.
- phosphate [mitochondrion] + succinate [cytoplasm] → phosphate [cytoplasm] + succinate [mitochondrion]. succinate transport, encoded by DIC1. MetaNetX MNXR104626.
- fumarate [mitochondrion] + succinate [cytoplasm] → fumarate [cytoplasm] + succinate [mitochondrion]. succinate-fumarate transport, encoded by SFC1. PMID 9395087. MetaNetX MNXR104633.
- FMN [mitochondrion] + H+ [cytoplasm] + UMP [mitochondrion] + UTP [cytoplasm] → FMN [cytoplasm] + H+ [mitochondrion] + UMP [cytoplasm] + UTP [mitochondrion]. UTP transport, encoded by RIM2. PMID 16844075.
- 2 H+ [cytoplasm] + UMP [mitochondrion] + UTP [cytoplasm] → 2 H+ [mitochondrion] + UMP [cytoplasm] + UTP [mitochondrion]. UTP/UMP antiport, encoded by RIM2. PMID 16194150. MetaNetX MNXR105175.
- 7-phospho-2-dehydro-3-deoxy-D-arabino-heptonic acid [cytoplasm] ⇌ 7-phospho-2-dehydro-3-deoxy-D-arabino-heptonic acid [mitochondrion]. 2-dehydro-3-deoxy-D-arabino-heptonate7-phohsphate transport, no gene assigned. MetaNetX MNXR94782.
- 2-dehydropantoate [cytoplasm] ⇌ 2-dehydropantoate [mitochondrion]. 2-dehydropantoate transport, no gene assigned. MetaNetX MNXR94793.
- 2-isopropylmalate [cytoplasm] ⇌ 2-isopropylmalate [mitochondrion]. 2-isopropylmalate transport, encoded by OAC1.
- 2-methylbutanol [cytoplasm] ⇌ 2-methylbutanol [mitochondrion]. 2-methyl-1-butanol transport, no gene assigned. MetaNetX MNXR94810.
- 2-methylbutanal [cytoplasm] ⇌ 2-methylbutanal [mitochondrion]. 2-methylbutanal transport, no gene assigned. MetaNetX MNXR94809.
- isobutyraldehyde [cytoplasm] ⇌ isobutyraldehyde [mitochondrion]. 2-methylpropanal transport, no gene assigned. MetaNetX MNXR94812.
- 2-oxobutanoate [cytoplasm] ⇌ 2-oxobutanoate [mitochondrion]. 2-oxobutanoate transporter, encoded by AQR1 or JEN1. MetaNetX MNXR94814.
- 2-phenylethanol [mitochondrion] ⇌ 2-phenylethanol [cytoplasm]. 2-phenylethanol transport, no gene assigned. MetaNetX MNXR94828.
- (2S)-2-isopropyl-3-oxosuccinate [cytoplasm] ⇌ (2S)-2-isopropyl-3-oxosuccinate [mitochondrion]. 3-carboxy-4-methyl-2-oxopentanoate transport, no gene assigned. MetaNetX MNXR94859.
- (S)-3-methyl-2-oxopentanoate [cytoplasm] ⇌ (S)-3-methyl-2-oxopentanoate [mitochondrion]. 3-methyl-2-oxopentanoate transport, no gene assigned. MetaNetX MNXR94926.
- 3-methylbutanal [cytoplasm] ⇌ 3-methylbutanal [mitochondrion]. 3-methylbutanal transport, no gene assigned. MetaNetX MNXR137944. MetaNetX ID curated (PR #220)
- 3-hexaprenyl-4-hydroxybenzoic acid [cytoplasm] ⇌ 3-hexaprenyl-4-hydroxybenzoic acid [mitochondrion]. 3-octaprenyl-4-hydroxybenzoate transport, no gene assigned. MetaNetX MNXR94966.
- 4-aminobenzoate [cytoplasm] ⇌ 4-aminobenzoate [mitochondrion]. 4-aminobenzoate transport, no gene assigned. MetaNetX MNXR94995.
- 4-aminobutanal [cytoplasm] ⇌ 4-aminobutanal [mitochondrion]. 4-aminobutanal transport, no gene assigned. MetaNetX MNXR94992.
- gamma-aminobutyrate [cytoplasm] ⇌ gamma-aminobutyrate [mitochondrion]. 4-aminobutyrate transport, no gene assigned. MetaNetX MNXR94993.
- 4-hydroxy-2-oxoglutarate [cytoplasm] ⇌ 4-hydroxy-2-oxoglutarate [mitochondrion]. 4-hydroxy-2-oxoglutarate transport, no gene assigned. MetaNetX MNXR95001.
- 4-hydroxybenzoate [cytoplasm] ⇌ 4-hydroxybenzoate [mitochondrion]. 4-hydroxybenzoate transport, no gene assigned. MetaNetX MNXR95013.
- 5-aminolevulinate [cytoplasm] ⇌ 5-aminolevulinate [mitochondrion]. 5-aminolevulinate transport, no gene assigned. MetaNetX MNXR95062.
- acetaldehyde [mitochondrion] ⇌ acetaldehyde [cytoplasm]. acetaldehyde transport, no gene assigned. MetaNetX MNXR95212.
- adenine [cytoplasm] ⇌ adenine [mitochondrion]. adenine transport, no gene assigned. MetaNetX MNXR95445.
- L-asparagine [cytoplasm] → L-asparagine [mitochondrion]. asparagine transport, encoded by GNP1. MetaNetX MNXR96069.
- CO2 [cytoplasm] ⇌ CO2 [mitochondrion]. CO2 transport, no gene assigned. MetaNetX MNXR96810.
- D-erythrose 4-phosphate [cytoplasm] ⇌ D-erythrose 4-phosphate [mitochondrion]. D-erythrose 4-phosphate transport, no gene assigned. MetaNetX MNXR97843.
- 7,8-dihydroneopterin [cytoplasm] ⇌ 7,8-dihydroneopterin [mitochondrion]. dhnpt transport, no gene assigned.
- dihydrofolic acid [cytoplasm] ⇌ dihydrofolic acid [mitochondrion]. dihydrofolate transport, no gene assigned. MetaNetX MNXR97404.
- 7,8-dihydropteroate [cytoplasm] ⇌ 7,8-dihydropteroate [mitochondrion]. dihydropteroate transport, no gene assigned. MetaNetX MNXR142733. MetaNetX ID curated (PR #220)
- dihydroxyacetone phosphate [mitochondrion] ⇌ dihydroxyacetone phosphate [cytoplasm]. dihydroxyacetone phosphate transport, no gene assigned. PMID 22672422. MetaNetX MNXR97366.
- ethanol [cytoplasm] ⇌ ethanol [mitochondrion]. ethanol transport, mitochondrial, no gene assigned. MetaNetX MNXR97980.
- farnesyl diphosphate [cytoplasm] ⇌ farnesyl diphosphate [mitochondrion]. farnesyl diphosphate transport, no gene assigned. MetaNetX MNXR99646.
- formate [mitochondrion] → formate [cytoplasm]. formate transport, no gene assigned. MetaNetX MNXR99620.
- glycerol 3-phosphate [cytoplasm] ⇌ glycerol 3-phosphate [mitochondrion]. glycerol-3-phosphate shuttle, no gene assigned. PMID 22672422. MetaNetX MNXR100308.
- L-glycine [cytoplasm] ⇌ L-glycine [mitochondrion]. glycine transport, encoded by YMC1. MetaNetX MNXR100371.
- glycolaldehyde [cytoplasm] ⇌ glycolaldehyde [mitochondrion]. glycoaldehyde transport, no gene assigned. MetaNetX MNXR100061.
- guanine [cytoplasm] ⇌ guanine [mitochondrion]. guanine transport, no gene assigned. MetaNetX MNXR100465.
- guanosine [cytoplasm] → guanosine [mitochondrion]. guanosine transport, no gene assigned. MetaNetX MNXR100433.
- 3-hydroxy-3-methylglutaryl-CoA [cytoplasm] ⇌ 3-hydroxy-3-methylglutaryl-CoA [mitochondrion]. hydroxymethylglutaryl-CoA transport, no gene assigned. MetaNetX MNXR100661.
- indol-3-ylacetaldehyde [cytoplasm] ⇌ indol-3-ylacetaldehyde [mitochondrion]. indole-3-acetaldehyde transport, no gene assigned. MetaNetX MNXR100791.
- indole-3-acetate [cytoplasm] ⇌ indole-3-acetate [mitochondrion]. indole-3-acetate transport, no gene assigned. MetaNetX MNXR100833.
- isoamylol [cytoplasm] ⇌ isoamylol [mitochondrion]. isoamyl alcohol transport, no gene assigned. MetaNetX MNXR100775.
- isobutanol [cytoplasm] ⇌ isobutanol [mitochondrion]. isobutyl alcohol transport, no gene assigned. MetaNetX MNXR100780.
- L-alanine [mitochondrion] → L-alanine [cytoplasm]. L-alanine transport, no gene assigned. MetaNetX MNXR95706.
- erythro-4-hydroxy-L-glutamic acid [cytoplasm] ⇌ erythro-4-hydroxy-L-glutamic acid [mitochondrion]. L-erythro-4-hydroxyglutamate transport, no gene assigned. MetaNetX MNXR97841.
- L-isoleucine [mitochondrion] → L-isoleucine [cytoplasm]. L-isoleucine transport, no gene assigned. MetaNetX MNXR100824.
- L-proline [cytoplasm] ⇌ L-proline [mitochondrion]. L-proline transport, no gene assigned. MetaNetX MNXR103213.
- L-methionine [mitochondrion] → L-methionine [cytoplasm]. methionine transport, encoded by GNP1. MetaNetX MNXR101493.
- ammonium [cytoplasm] ⇌ ammonium [mitochondrion]. NH3 transport, no gene assigned. MetaNetX MNXR101950.
- oxygen [cytoplasm] ⇌ oxygen [mitochondrion]. O2 transport, no gene assigned. MetaNetX MNXR102090.
- pantetheine 4'-phosphate [cytoplasm] ⇌ pantetheine 4'-phosphate [mitochondrion]. panthetheine 4'-phosphate transport, no gene assigned. MetaNetX MNXR102344.
- phenylacetaldehyde [cytoplasm] ⇌ phenylacetaldehyde [mitochondrion]. phenylacetaldehyde transport, no gene assigned. MetaNetX MNXR102312.
- L-phenylalanine [cytoplasm] → L-phenylalanine [mitochondrion]. phenylalanine transport, no gene assigned. MetaNetX MNXR102637.
- protoporphyrinogen [cytoplasm] ⇌ protoporphyrinogen [mitochondrion]. protoporphyrinogen IX transport, no gene assigned. MetaNetX MNXR103127.
- PRPP [cytoplasm] ⇌ PRPP [mitochondrion]. PRPP transport, no gene assigned. MetaNetX MNXR103216.
- diphosphate [cytoplasm] ⇌ diphosphate [mitochondrion]. pyrophosphate transport, no gene assigned. MetaNetX MNXR103112.
- quinolinate [cytoplasm] ⇌ quinolinate [mitochondrion]. quinolinate transport, no gene assigned. MetaNetX MNXR103401.
- riboflavin [cytoplasm] → riboflavin [mitochondrion]. riboflavin transport, no gene assigned. MetaNetX MNXR104033.
- S-adenosyl-L-homocysteine [cytoplasm] ⇌ S-adenosyl-L-homocysteine [mitochondrion]. S-adenosyl-L-homocysteine transport, no gene assigned. MetaNetX MNXR95626.
- L-serine [cytoplasm] ⇌ L-serine [mitochondrion]. serine transport, encoded by GNP1. MetaNetX MNXR104354.
- L-threonine [cytoplasm] → L-threonine [mitochondrion]. threonine transport, encoded by GNP1. MetaNetX MNXR104852.
- L-tryptophan [cytoplasm] → L-tryptophan [mitochondrion]. tryptophan transport, no gene assigned. MetaNetX MNXR104949.
- tryptophol [cytoplasm] ⇌ tryptophol [mitochondrion]. tryptophol transport, no gene assigned. MetaNetX MNXR100834.
- L-tyrosine [cytoplasm] → L-tyrosine [mitochondrion]. tyrosine transport, no gene assigned. MetaNetX MNXR105002.
- L-valine [cytoplasm] ⇌ L-valine [mitochondrion]. valine transport, no gene assigned. MetaNetX MNXR105190.
- H2O [cytoplasm] ⇌ H2O [mitochondrion]. water diffusion, no gene assigned. MetaNetX MNXR98641.
- H+ [cytoplasm] → H+ [mitochondrion]. proton leak, no gene assigned. PMID 22672422. MetaNetX MNXR100765.
- heme a [mitochondrion] ⇌ heme a [cytoplasm]. heme a transport, no gene assigned.
- N-acetyl-L-glutamate [cytoplasm] ⇌ N-acetyl-L-glutamate [mitochondrion]. N-acetyl-L-glutamate transport, no gene assigned. added after the Biolog update (PR #149); N-acetyl-L-glutamate_N Source
- H+ [cytoplasm] + nicotinate [cytoplasm] ⇌ H+ [mitochondrion] + nicotinate [mitochondrion]. nicotinate transport, no gene assigned. MetaNetX MNXR101858. added after Gapfilling (PR #185); seed:rxn12806; unknown transporter
- ATP [cytoplasm] + H2O [cytoplasm] + propionyl-CoA [cytoplasm] → ADP [mitochondrion] + H+ [mitochondrion] + phosphate [mitochondrion] + propionyl-CoA [mitochondrion]. propionyl-CoA transport, no gene assigned. MetaNetX MNXR106312. added after Gapfilling (PR #185); unknown transporter
- oleate [cytoplasm] ⇌ oleate [mitochondrion]. oleate transport, no gene assigned. MetaNetX MNXR99110. added after Gapfilling (PR #185); rhea:33655; unknown transporter
- L-glutamine [cytoplasm] ⇌ L-glutamine [mitochondrion]. L-glutamine transport, no gene assigned. MetaNetX MNXR100259. added after Gapfilling (PR #185); seed:rxn08625; unknown transporter
- O-acetyl-L-serine [cytoplasm] ⇌ O-acetyl-L-serine [mitochondrion]. O-acetyl-L-serine transport, no gene assigned. MetaNetX MNXR95416. added after Gapfilling (PR #185); rhea:29659;unknown transporter
- hydrogen sulfide [cytoplasm] ⇌ hydrogen sulfide [mitochondrion]. hydrogen sulfide transport, no gene assigned. MetaNetX MNXR100494. added after Gapfilling (PR #185); seed:rxn08689; unknown transporter
- H+ [cytoplasm] + L-cysteinylglycine [cytoplasm] ⇌ H+ [mitochondrion] + L-cysteinylglycine [mitochondrion]. L-cysteinylglycine transport, no gene assigned. MetaNetX MNXR97002. added after Gapfilling (PR #185); seed:rxn05529; unknown transporter
- thiosulfate [cytoplasm] ⇌ thiosulfate [mitochondrion]. thiosulfate transport, no gene assigned. MetaNetX MNXR104966. added after Gapfilling (PR #185); rhea:32807; unknown transporter
- sulphite [cytoplasm] ⇌ sulphite [mitochondrion]. sulphite transport, no gene assigned. MetaNetX MNXR104460. added after Gapfilling (PR #185); seed:rxn09260; unknown transporter
- ethyl hexanoate [mitochondrion] ⇌ ethyl hexanoate [cytoplasm]. ethyl hexanoate transport, mitochondrial, no gene assigned. added for FA ester pathways (PR #190)
- ethyl octanoate [mitochondrion] ⇌ ethyl octanoate [cytoplasm]. ethyl octanoate transport, mitochondrial, no gene assigned. added for FA ester pathways (PR #190)
- ethyl butanoate [mitochondrion] ⇌ ethyl butanoate [cytoplasm]. ethyl butanoate transport, mitochondrial, no gene assigned. added for FA ester pathways (PR #190)
- hexyl acetate [mitochondrion] → hexyl acetate [cytoplasm]. hexyl acetate transport, mitochondrial, no gene assigned. added for FA ester pathways (PR #190)
- ethyl decanoate [mitochondrion] → ethyl decanoate [cytoplasm]. ethyl decanoate transport, mitochondrial, no gene assigned. added for FA ester pathways (PR #190)
- ethyl acetate [mitochondrion] → ethyl acetate [cytoplasm]. ethyl acetate transport, mitochondrial, no gene assigned. added for FA ester pathways (PR #190)
- propanol [mitochondrion] ⇌ propanol [cytoplasm]. 1-propyl alcohol transport, mitochondrial, no gene assigned. added for FA ester pathways (PR #190)
- methionol [mitochondrion] ⇌ methionol [cytoplasm]. methionol transport, mitochondrial, no gene assigned. added for FA ester pathways (PR #190)
- tyrosol [mitochondrion] ⇌ tyrosol [cytoplasm]. tyrosol transport, mitochondrial, no gene assigned. added for FA ester pathways (PR #190)
- ethyl propionate [mitochondrion] ⇌ ethyl propionate [cytoplasm]. ethyl propionate transport, mitochondrial, no gene assigned. added for FA ester pathways (PR #190)
- H+ [cytoplasm] + polyphosphate [cytoplasm] ⇌ H+ [mitochondrion] + polyphosphate [mitochondrion]. polyphosphate transport, c-m, no gene assigned. Volatile esters and polyphosphate curation (PR #337)
- 2-oxoadipic acid [mitochondrion] + 2-oxoglutarate [cytoplasm] ⇌ 2-oxoadipic acid [cytoplasm] + 2-oxoglutarate [mitochondrion]. 2-oxoadipate and 2-oxoglutarate transport, encoded by ODC2 or ODC1. PMID 16844075, 11013234. MetaNetX MNXR94819.
- 2-oxoglutarate [cytoplasm] + citrate [mitochondrion] ⇌ 2-oxoglutarate [mitochondrion] + citrate [cytoplasm]. AKG transporter, mitochonrial, encoded by YHM2. PMID 20371607. MetaNetX MNXR95654.
- (S)-malate [cytoplasm] + 2-oxoglutarate [mitochondrion] → (S)-malate [mitochondrion] + 2-oxoglutarate [cytoplasm]. oxoglutarate/malate exchange, encoded by ODC2 or ODC1. PMID 16844075. MetaNetX MNXR95659.
- citrate [cytoplasm] + phosphoenolpyruvate [mitochondrion] ⇌ citrate [mitochondrion] + phosphoenolpyruvate [cytoplasm]. citrate transport, encoded by CTP1. MetaNetX MNXR96754.

Genes: ODC2, ODC1, PET9, AAC3, AAC1, YHM2, CTP1, LEU5, RIM2, GGC1, MRS3, MRS4, AGC1, DIC1, ORT1, PET8, SFC1, OAC1, AQR1, JEN1, GNP1, YMC1

Subsystem: Transport [c, m]